One subsystem of Published model iAbaylyiV4, a genome-scale metabolic model of Acinetobacter baylyi ADP1: 1 reaction and 1 gene.
The model file names no subsystems; reactions are grouped by the subsystem or pathway that their identifiers have in BiGG, VMH, KEGG or MetaCyc, so a group may be only a fragment of its pathway.

1. cyclohexadienyl dehydrogenase
   l-arogenate + nad => co2 + nadh + l-tyrosine  (cytosol)
   Genes: ACIAD_RS10180 [ACIAD2222]

Subsystem: L-tyrosine biosynthesis III